One subsystem of Escherichia coli SE11 (cgj-tang/MAMBO_MCMC_run), a genome-scale metabolic model of Escherichia coli SE11: 133 reactions and 112 genes.
The model file names no subsystems; reactions are grouped by the subsystem or pathway that their identifiers have in BiGG, VMH, KEGG or MetaCyc, so a group may be only a fragment of its pathway.

reaction | equation | compartment | EC | gene rule | PMID
2-Hydroxyphenylacetate transport in via proton symport reversible | 2-Hydroxyphenylacetate [extracellular] + H+ [extracellular] <-> 2-Hydroxyphenylacetate [cytosol] + H+ [cytosol] | several | - | - | -
3-Hydroxyphenylacetate transport in via proton symport reversible | 3-Hydroxyphenylacetate [extracellular] + H+ [extracellular] <-> 3-Hydroxyphenylacetate [cytosol] + H+ [cytosol] | several | - | - | -
(3,4-dihydroxyphenyl)acetate transport in via proton symport reversible | (3,4-dihydroxyphenyl)acetate [extracellular] + H+ [extracellular] <-> (3,4-dihydroxyphenyl)acetate [cytosol] + H+ [cytosol] | several | - | - | -
4-Hydroxybenzoate transport via proton symport | 4-hydroxybenzoate [extracellular] + H+ [extracellular] <-> 4-hydroxybenzoate [cytosol] + H+ [cytosol] | several | - | - | -
(4-hydroxyphenyl)acetaldehyde transport in via proton symport reversible | (4-hydroxyphenyl)acetaldehyde [extracellular] + H+ [extracellular] <-> (4-hydroxyphenyl)acetaldehyde [cytosol] + H+ [cytosol] | several | - | - | -
4-aminobutyrate reversible transport in via proton symport, irreversible | 4-Aminobutanoate [extracellular] + H+ [extracellular] -> 4-Aminobutanoate [cytosol] + H+ [cytosol] | several | - | 6666666.59080.peg.3117 | -
acetaldehyde reversible transport | acetaldehyde [extracellular] <-> acetaldehyde [cytosol] | several | - | - | -
acetate transporter | acetate [extracellular] <-> acetate [cytosol] | several | - | - | -
adenosine transport CNT3 | Adenosine [extracellular] + H+ [extracellular] <-> Adenosine [cytosol] + H+ [cytosol] | several | - | 6666666.59080.peg.2888 or 6666666.59080.peg.3452 | -
2-oxoglutarate reversible transport via symport | 2-Oxoglutarate [extracellular] + H+ [extracellular] <-> 2-Oxoglutarate [cytosol] + H+ [cytosol] | several | - | 6666666.59080.peg.4948 or 6666666.59080.peg.969 or 6666666.59080.peg.3077 | -
L-alanyl-L-aspartate transport via ABC system | L-alanyl-L-aspartate [extracellular] + ATP [cytosol] + H2O [cytosol] -> ADP [cytosol] + L-alanyl-L-aspartate [cytosol] + H+ [cytosol] + phosphate [cytosol] | several | - | 6666666.59080.peg.1032 or 6666666.59080.peg.1733 or 6666666.59080.peg.4047 or 6666666.59080.peg.1445 or 6666666.59080.peg.1442 or 6666666.59080.peg.606 or 6666666.59080.peg.1446 or 6666666.59080.peg.1444 or 6666666.59080.peg.2636 | -
L-alanyl-L-glutamine transport via ABC system | L-alanyl-L-glutamine [extracellular] + ATP [cytosol] + H2O [cytosol] -> ADP [cytosol] + L-alanyl-L-glutamine [cytosol] + H+ [cytosol] + phosphate [cytosol] | several | - | 6666666.59080.peg.1032 or 6666666.59080.peg.1733 or 6666666.59080.peg.4047 or 6666666.59080.peg.1445 or 6666666.59080.peg.1442 or 6666666.59080.peg.606 or 6666666.59080.peg.1446 or 6666666.59080.peg.1444 or 6666666.59080.peg.2636 | -
L-alanyl-L-glutamate transport via ABC system | L-alanyl-L-glutamate [extracellular] + ATP [cytosol] + H2O [cytosol] -> ADP [cytosol] + L-alanyl-L-glutamate [cytosol] + H+ [cytosol] + phosphate [cytosol] | several | - | 6666666.59080.peg.1032 or 6666666.59080.peg.1733 or 6666666.59080.peg.4047 or 6666666.59080.peg.1445 or 6666666.59080.peg.1442 or 6666666.59080.peg.606 or 6666666.59080.peg.1446 or 6666666.59080.peg.1444 or 6666666.59080.peg.2636 | -
L-alanylglycine transport via ABC system | L-alanylglycine [extracellular] + ATP [cytosol] + H2O [cytosol] -> ADP [cytosol] + L-alanylglycine [cytosol] + H+ [cytosol] + phosphate [cytosol] | several | - | 6666666.59080.peg.1032 or 6666666.59080.peg.1733 or 6666666.59080.peg.4047 or 6666666.59080.peg.1445 or 6666666.59080.peg.1442 or 6666666.59080.peg.606 or 6666666.59080.peg.1446 or 6666666.59080.peg.1444 or 6666666.59080.peg.2636 | -
L-alanyl-L-histidine transport via ABC system | L-alanyl-L-histidine [extracellular] + ATP [cytosol] + H2O [cytosol] -> ADP [cytosol] + L-alanyl-L-histidine [cytosol] + H+ [cytosol] + phosphate [cytosol] | several | - | 6666666.59080.peg.1032 or 6666666.59080.peg.1733 or 6666666.59080.peg.4047 or 6666666.59080.peg.1445 or 6666666.59080.peg.1442 or 6666666.59080.peg.606 or 6666666.59080.peg.1446 or 6666666.59080.peg.1444 or 6666666.59080.peg.2636 | -
L-alanyl-L-leucine transport via ABC system | L-alanyl-L-leucine [extracellular] + ATP [cytosol] + H2O [cytosol] -> ADP [cytosol] + L-alanyl-L-leucine [cytosol] + H+ [cytosol] + phosphate [cytosol] | several | - | 6666666.59080.peg.1032 or 6666666.59080.peg.1733 or 6666666.59080.peg.4047 or 6666666.59080.peg.1445 or 6666666.59080.peg.1442 or 6666666.59080.peg.606 or 6666666.59080.peg.1446 or 6666666.59080.peg.1444 or 6666666.59080.peg.2636 | -
L-alanyl-L-threonine transport via ABC system | L-alanyl-L-threonine [extracellular] + ATP [cytosol] + H2O [cytosol] -> ADP [cytosol] + L-alanyl-L-threonine [cytosol] + H+ [cytosol] + phosphate [cytosol] | several | - | 6666666.59080.peg.1032 or 6666666.59080.peg.1733 or 6666666.59080.peg.4047 or 6666666.59080.peg.1445 or 6666666.59080.peg.1442 or 6666666.59080.peg.606 or 6666666.59080.peg.1446 or 6666666.59080.peg.1444 or 6666666.59080.peg.2636 | -
L-alanine reversible transport via proton symport | L-alanine [extracellular] + H+ [extracellular] <-> L-alanine [cytosol] + H+ [cytosol] | several | - | 6666666.59080.peg.131 | -
L arginine transport in via proton symport | L-argininium(1+) [extracellular] + H+ [extracellular] -> L-argininium(1+) [cytosol] + H+ [cytosol] | several | - | - | -
Y+LAT2 Utilized transport | L-argininium(1+) [extracellular] + Ornithine [cytosol] <-> L-argininium(1+) [cytosol] + Ornithine [extracellular] | several | - | 6666666.59080.peg.1892 | -
putrescine/ornithine antiporter | Ornithine [cytosol] + Putrescine [extracellular] <-> Ornithine [extracellular] + Putrescine [cytosol] | several | - | 6666666.59080.peg.894 | -
arsenite transport via diffusion | arsenite [extracellular] <-> arsenite [cytosol] | several | - | 6666666.59080.peg.3994 | -
Biotin transport via ABC system | ATP [cytosol] + Biotin [extracellular] + H2O [cytosol] -> ADP [cytosol] + Biotin [cytosol] + H+ [cytosol] + phosphate [cytosol] | several | - | - | -
butanesulfonate transport via ABC system | ATP [cytosol] + butanesulfonate [extracellular] + H2O [cytosol] -> ADP [cytosol] + butanesulfonate [cytosol] + H+ [cytosol] + phosphate [cytosol] | several | - | 6666666.59080.peg.1142 and 6666666.59080.peg.1140 and 6666666.59080.peg.1139 | -
Calcium transport via proton antiport, irreversible | calcium(2+) [extracellular] + H+ [cytosol] -> calcium(2+) [cytosol] + H+ [extracellular] | several | - | 6666666.59080.peg.1418 | -
Cob(1)alamin transport via ABC system | ATP [cytosol] + Cob(I)alamin [extracellular] + H2O [cytosol] -> ADP [cytosol] + Cob(I)alamin [cytosol] + H+ [cytosol] + phosphate [cytosol] | several | 3.6.3.33 | 6666666.59080.peg.4491 and 6666666.59080.peg.2002 and 6666666.59080.peg.2004 and 6666666.59080.peg.285 | -
L-cysteinylglycine transport via ABC system | ATP [cytosol] + L-cysteinylglycine [extracellular] + H2O [cytosol] -> ADP [cytosol] + L-cysteinylglycine [cytosol] + H+ [cytosol] + phosphate [cytosol] | several | - | 6666666.59080.peg.1032 or 6666666.59080.peg.1733 or 6666666.59080.peg.4047 or 6666666.59080.peg.1445 or 6666666.59080.peg.1442 or 6666666.59080.peg.606 or 6666666.59080.peg.1446 or 6666666.59080.peg.1444 or 6666666.59080.peg.2636 | -
choline transport via proton symport, reversible | Choline [extracellular] + H+ [extracellular] <-> Choline [cytosol] + H+ [cytosol] | several | - | 6666666.59080.peg.2149 or 6666666.59080.peg.468 | -
CO2 transporter via diffusion | CO2 [extracellular] <-> CO2 [cytosol] | several | - | - | -
Carnitine/butyrobetaine antiporter | L-Carnitine [extracellular] + gamma-butyrobetaine [cytosol] <-> L-Carnitine [cytosol] + gamma-butyrobetaine [extracellular] | several | - | 6666666.59080.peg.162 | -
Crotonobetaine transport | crotonobetaine [cytosol] -> crotonobetaine [extracellular] | several | - | - | -
L-cysteine reversible transport via proton symport | L-cysteine [extracellular] + H+ [extracellular] <-> L-cysteine [cytosol] + H+ [cytosol] | several | - | - | -
cytidine transport in via sodium symport | Cytidine [extracellular] + Sodium [extracellular] -> Cytidine [cytosol] + Sodium [cytosol] | several | - | 6666666.59080.peg.2614 | -
deoxyadenosine transport in via proton symport reversible | 2-deoxyadenosine [extracellular] + H+ [extracellular] <-> 2-deoxyadenosine [cytosol] + H+ [cytosol] | several | - | 6666666.59080.peg.3452 and 6666666.59080.peg.2888 | -
deoxycytidine transport in via proton symport reversible | Deoxycytidine [extracellular] + H+ [extracellular] <-> Deoxycytidine [cytosol] + H+ [cytosol] | several | - | 6666666.59080.peg.2888 or 6666666.59080.peg.3452 | -
Fatty acid (dodecanoate) transport via facilitated irreversible diffusion | laurate [extracellular] <-> laurate [cytosol] | several | - | - | -
deoxyguanosine transport in via proton symport | Deoxyguanosine [extracellular] + H+ [extracellular] -> Deoxyguanosine [cytosol] + H+ [cytosol] | several | - | 6666666.59080.peg.2888 or 6666666.59080.peg.3452 | -
2,3-dihydroxicinnamic acid transport in via proton symport reversible | 2,3-dihydroxicinnamic acid [extracellular] + H+ [extracellular] <-> 2,3-dihydroxicinnamic acid [cytosol] + H+ [cytosol] | several | - | - | -
3-(2,3-Dihydroxyphenyl)propanoate transport in via proton symport reversible | 3-(2,3-Dihydroxyphenyl)propanoate [extracellular] + H+ [extracellular] <-> 3-(2,3-Dihydroxyphenyl)propanoate [cytosol] + H+ [cytosol] | several | - | - | -
deoxyinosine transport in via proton symport | Deoxyinosine [extracellular] + H+ [extracellular] -> Deoxyinosine [cytosol] + H+ [cytosol] | several | - | 6666666.59080.peg.2888 or 6666666.59080.peg.3452 | -
Deoxyribose transport via ABC system | ATP [cytosol] + 2-deoxy-D-ribose [extracellular] + H2O [cytosol] -> ADP [cytosol] + 2-deoxy-D-ribose [cytosol] + H+ [cytosol] + phosphate [cytosol] | several | - | 6666666.59080.peg.4269 and 6666666.59080.peg.4267 and (6666666.59080.peg.481 or 6666666.59080.peg.4268) and 6666666.59080.peg.4266 | -
d_Serine transport via proton symport | H+ [extracellular] + D-serine [extracellular] <-> H+ [cytosol] + D-serine [cytosol] | several | - | 6666666.59080.peg.4751 | -
deoxyuridine transport in via proton symport | Deoxyuridine [extracellular] + H+ [extracellular] -> Deoxyuridine [cytosol] + H+ [cytosol] | several | - | 6666666.59080.peg.2888 or 6666666.59080.peg.3452 | -
D-lactate transport via proton symport | H+ [extracellular] + (R)-lactate [extracellular] <-> H+ [cytosol] + (R)-lactate [cytosol] | several | - | - | -
Ethanolamine transport in via proton symport | etha [extracellular] + H+ [extracellular] -> etha [cytosol] + H+ [cytosol] | several | - | 6666666.59080.peg.2933 | -
ethanesulfonate transport via ABC system | ATP [cytosol] + ethanesulfonate [extracellular] + H2O [cytosol] -> ADP [cytosol] + ethanesulfonate [cytosol] + H+ [cytosol] + phosphate [cytosol] | several | - | 6666666.59080.peg.1142 and 6666666.59080.peg.1140 and 6666666.59080.peg.1139 | -
ethanol reversible transport | ethanol [extracellular] <-> ethanol [cytosol] | several | 2.8.2.4 | - | -
Fucose 1-phosphate transport via phosphate antiport | L-Fucose 1-phosphate [extracellular] + 2 phosphate [cytosol] <-> L-Fucose 1-phosphate [cytosol] + 2 phosphate [extracellular] | several | - | 6666666.59080.peg.4179 | -
iron III transport | Fe3+ [extracellular] -> Fe3+ [cytosol] | several | - | 6666666.59080.peg.1228 and 6666666.59080.peg.1227 | -
formate transport in via proton symport | Formate [extracellular] + H+ [extracellular] <-> Formate [cytosol] + H+ [cytosol] | several | - | 6666666.59080.peg.1107 or 6666666.59080.peg.2978 | -
galactarate transport in via proton symport | D-Galactarate [extracellular] + H+ [extracellular] <-> D-Galactarate [cytosol] + H+ [cytosol] | several | - | 6666666.59080.peg.3259 or 6666666.59080.peg.3629 | -
D-galactose transport  via proton symport | D-Galactose [extracellular] + 2 H+ [extracellular] <-> D-Galactose [cytosol] + 2 H+ [cytosol] | several | 2.4.1.92 | 6666666.59080.peg.3312 or 6666666.59080.peg.3429 | -
gamma-butyrobetaine transport | gamma-butyrobetaine [cytosol] -> gamma-butyrobetaine [extracellular] | several | - | - | -
Glycoaldehydye reversible transport | glycolaldehyde [extracellular] <-> glycolaldehyde [cytosol] | several | - | - | -
glucarate transport in via proton symport | D-glucarate(2-) [extracellular] + H+ [extracellular] <-> D-glucarate(2-) [cytosol] + H+ [cytosol] | several | - | 6666666.59080.peg.3259 or 6666666.59080.peg.3629 | -
Glycyl-L-asparagine transport via ABC system | ATP [cytosol] + Glycyl-L-asparagine [extracellular] + H2O [cytosol] -> ADP [cytosol] + Glycyl-L-asparagine [cytosol] + H+ [cytosol] + phosphate [cytosol] | several | - | 6666666.59080.peg.1032 or 6666666.59080.peg.1733 or 6666666.59080.peg.4047 or 6666666.59080.peg.1445 or 6666666.59080.peg.1442 or 6666666.59080.peg.606 or 6666666.59080.peg.1446 or 6666666.59080.peg.1444 or 6666666.59080.peg.2636 | -
Glycyl-L-aspartate transport via ABC system | ATP [cytosol] + Glycyl-L-aspartate [extracellular] + H2O [cytosol] -> ADP [cytosol] + Glycyl-L-aspartate [cytosol] + H+ [cytosol] + phosphate [cytosol] | several | - | 6666666.59080.peg.1032 or 6666666.59080.peg.1733 or 6666666.59080.peg.4047 or 6666666.59080.peg.1445 or 6666666.59080.peg.1442 or 6666666.59080.peg.606 or 6666666.59080.peg.1446 or 6666666.59080.peg.1444 or 6666666.59080.peg.2636 | -
glycerol-3-phosphate transport in via proton symport | Glycerol 3-phosphate [extracellular] + H+ [extracellular] <-> Glycerol 3-phosphate [cytosol] + H+ [cytosol] | several | - | 6666666.59080.peg.2691 | -
glycerol transport via channel | Glycerol [cytosol] <-> Glycerol [extracellular] | several | 1.1.3.15 | 6666666.59080.peg.4446 | -
Glycyl-L-glutamine transport via ABC system | ATP [cytosol] + Glycyl-L-glutamine [extracellular] + H2O [cytosol] -> ADP [cytosol] + Glycyl-L-glutamine [cytosol] + H+ [cytosol] + phosphate [cytosol] | several | - | 6666666.59080.peg.1032 or 6666666.59080.peg.1733 or 6666666.59080.peg.4047 or 6666666.59080.peg.1445 or 6666666.59080.peg.1442 or 6666666.59080.peg.606 or 6666666.59080.peg.1446 or 6666666.59080.peg.1444 or 6666666.59080.peg.2636 | -
Glycyl-L-glutamate transport via ABC system | ATP [cytosol] + Glycyl-L-glutamate [extracellular] + H2O [cytosol] -> ADP [cytosol] + Glycyl-L-glutamate [cytosol] + H+ [cytosol] + phosphate [cytosol] | several | - | 6666666.59080.peg.1032 or 6666666.59080.peg.1733 or 6666666.59080.peg.4047 or 6666666.59080.peg.1445 or 6666666.59080.peg.1442 or 6666666.59080.peg.606 or 6666666.59080.peg.1446 or 6666666.59080.peg.1444 or 6666666.59080.peg.2636 | -
transport of Glycylleucine by the apical PEPT1 amino acid transporters across the brush border cells of the enterocytes of the intestine and renal cells | Glycylleucine [extracellular] + H+ [extracellular] -> Glycylleucine [cytosol] + H+ [cytosol] | several | - | 6666666.59080.peg.1032 or 6666666.59080.peg.1733 or 6666666.59080.peg.4047 or 6666666.59080.peg.1445 or 6666666.59080.peg.1442 or 6666666.59080.peg.606 or 6666666.59080.peg.1446 or 6666666.59080.peg.1444 or 6666666.59080.peg.2636 | -
hydrolysis of Glycylleucine in the small intestine for cellular uptake | Glycylleucine + H2O <-> Glycine + L-leucine | cytosol | 3.4.11.2 | 6666666.59080.peg.3012 or 6666666.59080.peg.2881 or 6666666.59080.peg.387 or 6666666.59080.peg.1030 or 6666666.59080.peg.4841 or 6666666.59080.peg.1137 or 6666666.59080.peg.1030 or 6666666.59080.peg.293 or 6666666.59080.peg.4803 | -
hydrolysis of Prolylglycine in the small intestine for cellular uptake | Glycylproline + H2O <-> Glycine + L-proline | cytosol | 3.4.13.18 | 6666666.59080.peg.3012 or 6666666.59080.peg.2881 or 6666666.59080.peg.387 or 6666666.59080.peg.1030 or 6666666.59080.peg.4841 or 6666666.59080.peg.1137 or 6666666.59080.peg.1030 or 6666666.59080.peg.293 or 6666666.59080.peg.4803 | -
glycine reversible transport via proton symport | Glycine [extracellular] + H+ [extracellular] <-> Glycine [cytosol] + H+ [cytosol] | several | - | 6666666.59080.peg.2149 or 6666666.59080.peg.4751 or 6666666.59080.peg.131 | -
L-proline reversible transport via proton symport | H+ [extracellular] + L-proline [extracellular] <-> H+ [cytosol] + L-proline [cytosol] | several | - | 6666666.59080.peg.4647 | -
L-proline export via diffusion | L-proline [cytosol] -> L-proline [extracellular] | several | - | 6666666.59080.peg.4647 | -
Na+/Proline-L symporter | Sodium [extracellular] + L-proline [extracellular] -> Sodium [cytosol] + L-proline [cytosol] | several | 1.5.99.8 | 6666666.59080.peg.1225 | -
Glycyl-L-methionine transport via ABC system | ATP [cytosol] + Glycyl-L-methionine [extracellular] + H2O [cytosol] -> ADP [cytosol] + Glycyl-L-methionine [cytosol] + H+ [cytosol] + phosphate [cytosol] | several | - | 6666666.59080.peg.1032 or 6666666.59080.peg.1733 or 6666666.59080.peg.4047 or 6666666.59080.peg.1445 or 6666666.59080.peg.1442 or 6666666.59080.peg.606 or 6666666.59080.peg.1446 or 6666666.59080.peg.1444 or 6666666.59080.peg.2636 | -
Glycyl-L-phenylalanine transport via ABC system | ATP [cytosol] + Glycylphenylalanine [extracellular] + H2O [cytosol] -> ADP [cytosol] + Glycylphenylalanine [cytosol] + H+ [cytosol] + phosphate [cytosol] | several | - | 6666666.59080.peg.1032 or 6666666.59080.peg.1733 or 6666666.59080.peg.4047 or 6666666.59080.peg.1445 or 6666666.59080.peg.1442 or 6666666.59080.peg.606 or 6666666.59080.peg.1446 or 6666666.59080.peg.1444 or 6666666.59080.peg.2636 | -
Glycyl-L-proline transport via ABC system | ATP [cytosol] + Glycylproline [extracellular] + H2O [cytosol] -> ADP [cytosol] + Glycylproline [cytosol] + H+ [cytosol] + phosphate [cytosol] | several | - | 6666666.59080.peg.1032 or 6666666.59080.peg.1733 or 6666666.59080.peg.4047 or 6666666.59080.peg.1445 or 6666666.59080.peg.1442 or 6666666.59080.peg.606 or 6666666.59080.peg.1446 or 6666666.59080.peg.1444 or 6666666.59080.peg.2636 | -
guanosine transport in via proton symport reversible | Guanosine [extracellular] + H+ [extracellular] <-> Guanosine [cytosol] + H+ [cytosol] | several | - | 6666666.59080.peg.3452 | -
H2O transport via diffusion | H2O [extracellular] <-> H2O [cytosol] | several | - | - | -
h2s transport (diffusion) | Hydrogen sulfide [extracellular] <-> Hydrogen sulfide [cytosol] | several | - | - | -
fatty acid transport via diffusion | Hexadecanoate (n-C16:0) [extracellular] <-> Hexadecanoate (n-C16:0) [cytosol] | several | - | - | -
Mercury (Hg+2) ABC transporter | ATP [cytosol] + H2O [cytosol] + Hg2+ [cytosol] -> ADP [cytosol] + H+ [cytosol] + Hg2+ [extracellular] + phosphate [cytosol] | several | - | 6666666.59080.peg.646 or 6666666.59080.peg.3959 | -
Hypoxanthine transport irreversible | Hypoxanthine [extracellular] -> Hypoxanthine [cytosol] | several | - | 6666666.59080.peg.4227 or 6666666.59080.peg.3361 or 6666666.59080.peg.4177 | -
Indole transport via proton symport, reversible | H+ [extracellular] + Indole [extracellular] <-> H+ [cytosol] + Indole [cytosol] | several | - | - | -
isethionate transport via ABC system | ATP [cytosol] + H2O [cytosol] + Isethionic acid [extracellular] -> ADP [cytosol] + H+ [cytosol] + Isethionic acid [cytosol] + phosphate [cytosol] | several | - | 6666666.59080.peg.1142 and 6666666.59080.peg.1140 and 6666666.59080.peg.1139 | -
Lactose transport via proton symport | H+ [extracellular] + Lactose [extracellular] <-> H+ [cytosol] + Lactose [cytosol] | several | - | 6666666.59080.peg.502 | -
L-lactate reversible transport via proton symport | H+ [extracellular] + (S)-lactate [extracellular] <-> H+ [cytosol] + (S)-lactate [cytosol] | several | - | 6666666.59080.peg.4114 or 6666666.59080.peg.3470 | -
na1[c]/malate symporter | (S)-malate(2-) [extracellular] + Sodium [extracellular] <-> (S)-malate(2-) [cytosol] + Sodium [cytosol] | several | - | 6666666.59080.peg.4948 or 6666666.59080.peg.969 | -
L malate transport in via proton symport | H+ [extracellular] + (S)-malate(2-) [extracellular] -> H+ [cytosol] + (S)-malate(2-) [cytosol] | several | - | 6666666.59080.peg.4948 or 6666666.59080.peg.969 | -
Malate transport via proton symport (2 H) | 2 H+ [extracellular] + (S)-malate(2-) [extracellular] -> 2 H+ [cytosol] + (S)-malate(2-) [cytosol] | several | - | 6666666.59080.peg.4024 | -
Mannose-6-phosphate transport via phosphate antiport | D-Mannose 6-phosphate [extracellular] + 2 phosphate [cytosol] -> D-Mannose 6-phosphate [cytosol] + 2 phosphate [extracellular] | several | - | 6666666.59080.peg.4179 | -
Melibiose transport in via symport, reversible | H+ [extracellular] + Melibiose [extracellular] <-> H+ [cytosol] + Melibiose [cytosol] | several | - | 6666666.59080.peg.4656 | -
L-methionyl-L-alanine transport via ABC system | ATP [cytosol] + H2O [cytosol] + L-methionyl-L-alanine [extracellular] -> ADP [cytosol] + H+ [cytosol] + L-methionyl-L-alanine [cytosol] + phosphate [cytosol] | several | - | 6666666.59080.peg.1032 or 6666666.59080.peg.1733 or 6666666.59080.peg.4047 or 6666666.59080.peg.1445 or 6666666.59080.peg.1442 or 6666666.59080.peg.606 or 6666666.59080.peg.1446 or 6666666.59080.peg.1444 or 6666666.59080.peg.2636 | -
Nicotinic acid transport by proton symport reversible | H+ [cytosol] + Nicotinate [cytosol] <-> H+ [extracellular] + Nicotinate [extracellular] | several | - | - | -
sodium transport out via proton antiport | H+ [extracellular] + Sodium [cytosol] -> H+ [cytosol] + Sodium [extracellular] | several | - | 6666666.59080.peg.139 | -
NH4tb | Ammonium [extracellular] <-> Ammonium [cytosol] | several | 3.2.1.18 | 6666666.59080.peg.613 | -
NMN permease | NMN [extracellular] -> NMN [cytosol] | several | - | 6666666.59080.peg.949 | -
nitrite transport in via proton symport, irreversible | H+ [extracellular] + Nitrite [extracellular] -> H+ [cytosol] + Nitrite [cytosol] | several | - | 6666666.59080.peg.1715 or 6666666.59080.peg.1426 | -
o2 transport (diffusion) | O2 [extracellular] <-> O2 [cytosol] | several | 3.1.3.5 | - | -
fatty acid transport via diffusion | octadecanoate (n-C18:0) [extracellular] <-> octadecanoate (n-C18:0) [cytosol] | several | - | - | -
Oxalate secretion by diffusion | oxalate(2-) [cytosol] -> oxalate(2-) [extracellular] | several | - | - | -
Lead (Pb+2) ABC transporter | ATP [cytosol] + H2O [cytosol] + Lead [cytosol] -> ADP [cytosol] + H+ [cytosol] + Lead [extracellular] + phosphate [cytosol] | several | - | 6666666.59080.peg.646 or 6666666.59080.peg.3959 | -
PIt6b | H+ [extracellular] + phosphate [extracellular] <-> H+ [cytosol] + phosphate [cytosol] | several | 3.2.1.18 | 6666666.59080.peg.3490 or 6666666.59080.peg.3983 | -
PIt7ir | 3 Sodium [extracellular] + phosphate [extracellular] -> 3 Sodium [cytosol] + phosphate [cytosol] | several | - | 6666666.59080.peg.4539 | -
Pantothenate sodium symporter | Sodium [extracellular] + (R)-Pantothenate [extracellular] -> Sodium [cytosol] + (R)-Pantothenate [cytosol] | several | - | 6666666.59080.peg.3757 | -
propionate transport in via proton symport irreversible | H+ [extracellular] + propionate [extracellular] -> H+ [cytosol] + propionate [cytosol] | several | - | - | -
Diphosphate export via proton symport | H+ [cytosol] + Diphosphate [cytosol] -> H+ [extracellular] + Diphosphate [extracellular] | several | - | 6666666.59080.peg.3490 or 6666666.59080.peg.3983 | -
putrescine transport in via proton symport | H+ [extracellular] + Putrescine [extracellular] -> H+ [cytosol] + Putrescine [cytosol] | several | - | 6666666.59080.peg.894 | -
pyridoxamine transport via diffusion | Pyridoxamine [extracellular] <-> Pyridoxamine [cytosol] | several | 4.2.3.12 | 6666666.59080.peg.1905 or 6666666.59080.peg.2874 | -
pyridoxine transport via diffusion | Pyridoxine [extracellular] <-> Pyridoxine [cytosol] | several | 3.4.2.1 | 6666666.59080.peg.1905 or 6666666.59080.peg.2874 | -
Pyridoxal transport | Pyridoxal [extracellular] <-> Pyridoxal [cytosol] | several | 3.4.2.1 | 6666666.59080.peg.1905 or 6666666.59080.peg.2874 | -
D-ribose transport out via ABC system | ATP [cytosol] + H2O [cytosol] + D-ribose [cytosol] -> ADP [cytosol] + H+ [cytosol] + phosphate [cytosol] + D-ribose [extracellular] | several | - | 6666666.59080.peg.4269 and 6666666.59080.peg.4267 and (6666666.59080.peg.481 or 6666666.59080.peg.4268) and 6666666.59080.peg.4266 | -
L-rhamnose transport via proton symport | H+ [extracellular] + L-Rhamnose [extracellular] <-> H+ [cytosol] + L-Rhamnose [cytosol] | several | - | 6666666.59080.peg.4425 | -
sulfoacetate transport via ABC system | ATP [cytosol] + H2O [cytosol] + sulfoacetate [extracellular] -> ADP [cytosol] + H+ [cytosol] + phosphate [cytosol] + sulfoacetate [cytosol] | several | - | 6666666.59080.peg.1142 and 6666666.59080.peg.1140 and 6666666.59080.peg.1139 | -
thymidine transport in via proton symport reversible | H+ [extracellular] + Thymidine [extracellular] <-> H+ [cytosol] + Thymidine [cytosol] | several | - | 6666666.59080.peg.2888 or 6666666.59080.peg.3452 | -
thymidine transport in via sodium symport | Sodium [extracellular] + Thymidine [extracellular] -> Sodium [cytosol] + Thymidine [cytosol] | several | 2.3.1.21 | 6666666.59080.peg.2614 | -
tetradecanoate (transport) | tetradecanoate (n-C14:0) [extracellular] <-> tetradecanoate (n-C14:0) [cytosol] | several | - | - | -
Tyramine transport in via proton symport reversible | H+ [extracellular] + tyraminium [extracellular] <-> H+ [cytosol] + tyraminium [cytosol] | several | - | - | -
uridine transport in via proton symport | H+ [extracellular] + Uridine [extracellular] -> H+ [cytosol] + Uridine [cytosol] | several | - | 6666666.59080.peg.2888 or 6666666.59080.peg.3452 | -
uridine transport in via sodium symport | Sodium [extracellular] + Uridine [extracellular] -> Sodium [cytosol] + Uridine [cytosol] | several | 2.7.4.14 | 6666666.59080.peg.2614 | -
Xanthosine transport via proton symport (periplasm) | H+ [extracellular] + xanthosine [extracellular] <-> H+ [cytosol] + xanthosine [cytosol] | several | - | 6666666.59080.peg.2896 | -
D-xylose reversible transport | aldehydo-D-xylose [extracellular] <-> aldehydo-D-xylose [cytosol] | several | 1.1.1.204 | 6666666.59080.peg.4555 or 6666666.59080.peg.4168 or 6666666.59080.peg.3312 or 6666666.59080.peg.3429 | -
Major Facilitator(MFS) TCDB:2.A.18.6.3 | L-glutamate(1-) [extracellular] + Sodium [extracellular] -> L-glutamate(1-) [cytosol] + Sodium [cytosol] | several | - | 6666666.59080.peg.4164 | -
Active transport | ATP [cytosol] + H2O [cytosol] + sulfate [cytosol] -> ADP [cytosol] + H+ [cytosol] + phosphate [cytosol] + sulfate [extracellular] | several | 4.1.3.6 | (6666666.59080.peg.2914 and 6666666.59080.peg.2912 and 6666666.59080.peg.2915 and 6666666.59080.peg.2913) or 6666666.59080.peg.2904 | -
Major Facilitator(MFS) TCDB:2.A.1.14.6 | Chloride [extracellular] <-> Chloride [cytosol] | several | - | 6666666.59080.peg.2885 | -
Aspartate transport via proton symport (2 H) | L-aspartate(1-) [extracellular] + 2 H+ [extracellular] <-> L-aspartate(1-) [cytosol] + 2 H+ [cytosol] | several | - | 6666666.59080.peg.4024 | -
diffusion of aspartate into blood | L-aspartate(1-) [cytosol] -> L-aspartate(1-) [extracellular] | several | - | 6666666.59080.peg.4609 | -
L-asparate transport via proton symport (3 H) | L-aspartate(1-) [extracellular] + 3 H+ [extracellular] -> L-aspartate(1-) [cytosol] + 3 H+ [cytosol] | several | - | 6666666.59080.peg.4675 and 6666666.59080.peg.4659 | -
Lysine/Cadaverine antiporter | 1,5-Diaminopentane [cytosol] + H+ [extracellular] + L-lysinium(1+) [extracellular] <-> 1,5-Diaminopentane [extracellular] + H+ [cytosol] + L-lysinium(1+) [cytosol] | several | - | 6666666.59080.peg.4670 | -
L-lysine reversible transport via proton symport | H+ [extracellular] + L-lysinium(1+) [extracellular] <-> H+ [cytosol] + L-lysinium(1+) [cytosol] | several | - | 6666666.59080.peg.2609 | -
L-lysine transport out via proton antiport (cytoplasm to extracellular) | H+ [extracellular] + L-lysinium(1+) [cytosol] -> H+ [cytosol] + L-lysinium(1+) [extracellular] | several | - | 6666666.59080.peg.3068 or 6666666.59080.peg.3403 | -
Citrate transport via succinate antiport | Citrate [extracellular] + Succinate [cytosol] <-> Citrate [cytosol] + Succinate [extracellular] | several | - | 6666666.59080.peg.819 or 6666666.59080.peg.3560 or 6666666.59080.peg.4970 | -
succinate transport via proton symport (2 H) | 2 H+ [extracellular] + Succinate [extracellular] -> 2 H+ [cytosol] + Succinate [cytosol] | several | - | 6666666.59080.peg.4024 | -
Succintate transport via proton symport (3 H) | 3 H+ [extracellular] + Succinate [extracellular] -> 3 H+ [cytosol] + Succinate [cytosol] | several | - | 6666666.59080.peg.4675 and 6666666.59080.peg.4659 | -
Fumarate transport via diffusion | Fumarate [cytosol] <-> Fumarate [extracellular] | several | - | 6666666.59080.peg.828 or 6666666.59080.peg.4740 | -
Fumarate transport via proton symport (2 H) | Fumarate [extracellular] + 2 H+ [extracellular] -> Fumarate [cytosol] + 2 H+ [cytosol] | several | - | 6666666.59080.peg.4024 | -
H+/K+ gastric/non-gastric P-ATPase and ABC ATPase | ATP [cytosol] + H2O [cytosol] + potassium [extracellular] -> ADP [cytosol] + H+ [extracellular] + potassium [cytosol] + phosphate [cytosol] | several | 3.6.3.10 | 6666666.59080.peg.901 or 6666666.59080.peg.899 or 6666666.59080.peg.900 | -
potassium transport via uniport reversible (facilitated diffusion) | potassium [extracellular] <-> potassium [cytosol] | several | - | 6666666.59080.peg.627 or 6666666.59080.peg.4698 or 6666666.59080.peg.1008 | -
potassium proton antiporter irreversible | H+ [extracellular] + potassium [cytosol] -> H+ [cytosol] + potassium [extracellular] | several | - | 6666666.59080.peg.4360 or 6666666.59080.peg.1581 or 6666666.59080.peg.3784 | -

Genes: 6666666.59080.peg.3117, 6666666.59080.peg.2888, 6666666.59080.peg.3452, 6666666.59080.peg.4948, 6666666.59080.peg.969, 6666666.59080.peg.3077, 6666666.59080.peg.1032, 6666666.59080.peg.1733, 6666666.59080.peg.4047, 6666666.59080.peg.1445, 6666666.59080.peg.1442, 6666666.59080.peg.606, 6666666.59080.peg.1446, 6666666.59080.peg.1444, 6666666.59080.peg.2636, 6666666.59080.peg.131, 6666666.59080.peg.3994, 6666666.59080.peg.4024, 6666666.59080.peg.4675, 6666666.59080.peg.4659, 6666666.59080.peg.4609, 6666666.59080.peg.1142, 6666666.59080.peg.1140, 6666666.59080.peg.1139, 6666666.59080.peg.4670, 6666666.59080.peg.1418, 6666666.59080.peg.4491, 6666666.59080.peg.2002, 6666666.59080.peg.2004, 6666666.59080.peg.285, 6666666.59080.peg.2149, 6666666.59080.peg.468, 6666666.59080.peg.819, 6666666.59080.peg.3560, 6666666.59080.peg.4970, 6666666.59080.peg.162, 6666666.59080.peg.2614, 6666666.59080.peg.4269, 6666666.59080.peg.4267, 6666666.59080.peg.481, 6666666.59080.peg.4268, 6666666.59080.peg.4266, 6666666.59080.peg.4751, 6666666.59080.peg.2933, 6666666.59080.peg.4179, 6666666.59080.peg.1228, 6666666.59080.peg.1227, 6666666.59080.peg.1107, 6666666.59080.peg.2978, 6666666.59080.peg.828, 6666666.59080.peg.4740, 6666666.59080.peg.3259, 6666666.59080.peg.3629, 6666666.59080.peg.3312, 6666666.59080.peg.3429, 6666666.59080.peg.2691, 6666666.59080.peg.4446, 6666666.59080.peg.3012, 6666666.59080.peg.2881, 6666666.59080.peg.387, 6666666.59080.peg.1030, 6666666.59080.peg.4841, 6666666.59080.peg.1137, 6666666.59080.peg.293, 6666666.59080.peg.4803, 6666666.59080.peg.646, 6666666.59080.peg.3959, 6666666.59080.peg.901, 6666666.59080.peg.899, 6666666.59080.peg.900, 6666666.59080.peg.4227, 6666666.59080.peg.3361, 6666666.59080.peg.4177, 6666666.59080.peg.627, 6666666.59080.peg.4698, 6666666.59080.peg.1008, 6666666.59080.peg.4360, 6666666.59080.peg.1581, 6666666.59080.peg.3784, 6666666.59080.peg.502, 6666666.59080.peg.2609, 6666666.59080.peg.3068, 6666666.59080.peg.3403, 6666666.59080.peg.4114, 6666666.59080.peg.3470, 6666666.59080.peg.4656, 6666666.59080.peg.139, 6666666.59080.peg.613, 6666666.59080.peg.949, 6666666.59080.peg.1715, 6666666.59080.peg.1426, 6666666.59080.peg.3490, 6666666.59080.peg.3983, 6666666.59080.peg.4539, 6666666.59080.peg.3757, 6666666.59080.peg.4647, 6666666.59080.peg.1225, 6666666.59080.peg.894, 6666666.59080.peg.1905, 6666666.59080.peg.2874, 6666666.59080.peg.4425, 6666666.59080.peg.2896, 6666666.59080.peg.4555, 6666666.59080.peg.4168, 6666666.59080.peg.4164, 6666666.59080.peg.2914, 6666666.59080.peg.2912, 6666666.59080.peg.2915, 6666666.59080.peg.2913, 6666666.59080.peg.2904, 6666666.59080.peg.1892, 6666666.59080.peg.2885

Subsystem: Transport, extracellular